Penicillin and cephalosporin biosynthesis in Brevibacillus brevis (strain 47 / JCM 6285 / NBRC 100599)
Subsystem of Path2Models BMID000000140678, a genome-scale metabolic model of Brevibacillus brevis (strain 47 / JCM 6285 / NBRC 100599). It holds 1 reaction and 3 genes.
The model assigns no subsystems; reactions are grouped by the KEGG pathway of their KEGG reaction, so a group may be only a fragment of its pathway. Arrows are two-way because the pipeline did not curate directions.

1. Penicillin hydrolase (MNXR60099_i), EC 3.5.2.6
   H2O + penicillin ⇌ penicilloic acid  (intracellular)
   Genes: BBR47_12040 or BBR47_19770 or BBR47_46200
   KEGG R06363

Genes: BBR47_12040, BBR47_19770, BBR47_46200